Beta oxidation of unsaturated fatty acids (n-9) (peroxisomal) in Homo sapiens
Subsystem of Generic genome-scale metabolic model of Homo sapiens (lalith747/se23ucab012-imat-metabolic-pipeline), a genome-scale metabolic model of Homo sapiens. It holds 38 reactions and 9 genes.

1. medium-chain acyl-CoA dehydrogenase (palmitoleoyl-CoA), EC 1.3.8.7, 1.3.8.8, 1.3.8.9, 1.3.3.6
   FAD + palmitoleoyl-CoA <=> FADH2 + trans,cis-hexadeca-2,9-dienoyl-CoA  (peroxisome)
   Genes: ACOX3 or ACOX1
   Evidence: PMID 1047780, 11135616, 8973539

2. enoyl-CoA hydratase (trans,cis-hexadeca-2,9-dienoyl-CoA), EC 4.2.1.17
   H2O + trans,cis-hexadeca-2,9-dienoyl-CoA => (S)-3-hydroxypalmitoleoyl-CoA  (peroxisome)
   Genes: HADHA and EHHADH and ECI1 and ECI2
   Evidence: PMID 9920399, 10407780, 9568246, 7923814

3. 3-hydroxyacyl-CoA dehydrogenase ((S)-3-hydroxypalmitoleoyl-CoA), EC 1.1.1.35, 1.1.1.211
   (S)-3-hydroxypalmitoleoyl-CoA + NAD+ => 3-oxopalmitoleoyl-CoA + H+ + NADH  (peroxisome)
   Genes: ACAA1 and EHHADH and HSD17B4
   Evidence: PMID 7923814, 8319713, 11427448, 9920399

4. acetyl-CoA C-acyltransferase (3-oxopalmitoleoyl-CoA), EC 2.3.1.16
   3-oxopalmitoleoyl-CoA + CoA => (7Z)-tetradecenoyl-CoA + acetyl-CoA  (peroxisome)
   Genes: ACAA1 and MYO5B
   Evidence: PMID 7923814, 9920399, 9568246

5. medium-chain acyl-CoA dehydrogenase ((7Z)-tetradecenoyl-CoA), EC 1.3.8.7, 1.3.8.8, 1.3.8.9, 1.3.3.6
   (7Z)-tetradecenoyl-CoA + FAD <=> FADH2 + trans,cis-myristo-2,7-dienoyl-CoA  (peroxisome)
   Genes: ACOX3 or ACOX1
   Evidence: PMID 1047780, 11135616, 8973539

6. enoyl-CoA hydratase (trans,cis-myristo-2,7-dienoyl-CoA), EC 4.2.1.17
   H2O + trans,cis-myristo-2,7-dienoyl-CoA => cis-(3S)-hydroxytetradec-7-enoyl-CoA  (peroxisome)
   Genes: HADHA and EHHADH and ECI1 and ECI2
   Evidence: PMID 9568246, 7923814, 9920399, 10407780

7. 3-hydroxyacyl-CoA dehydrogenase (cis-(3S)-hydroxytetradec-7-enoyl-CoA), EC 1.1.1.35, 1.1.1.211
   cis-(3S)-hydroxytetradec-7-enoyl-CoA + NAD+ => 3-oxomyrist-7-enoyl-CoA + H+ + NADH  (peroxisome)
   Genes: ACAA1 and EHHADH and HSD17B4
   Evidence: PMID 8319713, 11427448, 9920399, 7923814

8. acetyl-CoA C-acyltransferase (3-oxomyrist-7-enoyl-CoA), EC 2.3.1.16
   3-oxomyrist-7-enoyl-CoA + CoA => (5Z)-dodecenoyl-CoA + acetyl-CoA  (peroxisome)
   Genes: ACAA1 and MYO5B
   Evidence: PMID 9920399, 9568246, 7923814

9. Delta(3)-Delta(2)-enoyl-CoA isomerase ((2E)-dodecenoyl-CoA), EC 5.3.3.8
   (2E)-dodecenoyl-CoA <=> (5Z)-dodecenoyl-CoA  (peroxisome)
   Genes: HADHA and EHHADH and ECI1 and ECI2

10. acyl-CoA oxidase (hexacosenoyl-CoA), EC 1.3.3.6
   FAD + hexacosenoyl-CoA => FADH2 + trans,cis-2,17-hexacosadienoyl-CoA  (peroxisome)
   Genes: ACOX3 or ACOX1

11. enoyl-CoA hydratase (trans,cis-2,17-hexacosadienoyl-CoA), EC 4.2.1.17
   H2O + trans,cis-2,17-hexacosadienoyl-CoA => 3(S)-hydroxy-hexacosenoyl-CoA  (peroxisome)
   Genes: HADHA and EHHADH and ECI1 and ECI2

12. 3-hydroxyacyl-CoA dehydrogenase (3(S)-hydroxy-hexacosenoyl-CoA), EC 1.1.1.35, 1.1.1.211
   3(S)-hydroxy-hexacosenoyl-CoA + NAD+ => 3-oxo-hexacosenoyl-CoA + H+ + NADH  (peroxisome)
   Genes: ACAA1 and EHHADH and HSD17B4

13. acetyl-CoA C-acyltransferase (3-oxo-hexacosenoyl-CoA), EC 2.3.1.16
   3-oxo-hexacosenoyl-CoA + CoA => (15Z)-tetracosenoyl-CoA + acetyl-CoA  (peroxisome)
   Genes: ACAA1 and MYO5B

14. acyl-CoA oxidase ((15Z)-tetracosenoyl-CoA), EC 1.3.3.6
   (15Z)-tetracosenoyl-CoA + FAD => FADH2 + trans,cis-2,15-tetracosadienoyl-CoA  (peroxisome)
   Genes: ACOX3 or ACOX1

15. enoyl-CoA hydratase (trans,cis-2,15-tetracosadienoyl-CoA), EC 4.2.1.17
   H2O + trans,cis-2,15-tetracosadienoyl-CoA => 3(S)-hydroxy-cis-15-tetracosaenoyl-CoA  (peroxisome)
   Genes: HADHA and EHHADH and ECI1 and ECI2

16. 3-hydroxyacyl-CoA dehydrogenase (3(S)-hydroxy-cis-15-tetracosaenoyl-CoA), EC 1.1.1.35, 1.1.1.211
   3(S)-hydroxy-cis-15-tetracosaenoyl-CoA + NAD+ => 3-oxo-cis-15-tetracosaenoyl-CoA + H+ + NADH  (peroxisome)
   Genes: ACAA1 and EHHADH and HSD17B4

17. acetyl-CoA C-acyltransferase (3-oxo-cis-15-tetracosaenoyl-CoA), EC 2.3.1.16
   3-oxo-cis-15-tetracosaenoyl-CoA + CoA => (13Z)-docosenoyl-CoA + acetyl-CoA  (peroxisome)
   Genes: ACAA1 and MYO5B

18. acyl-CoA oxidase ((13Z)-docosenoyl-CoA), EC 1.3.3.6
   (13Z)-docosenoyl-CoA + FAD => FADH2 + trans,cis-2,13-docosadienoyl-CoA  (peroxisome)
   Genes: ACOX3 or ACOX1

19. enoyl-CoA hydratase (trans,cis-2,13-docosadienoyl-CoA), EC 4.2.1.17
   H2O + trans,cis-2,13-docosadienoyl-CoA => 3(S)-hydroxy-13-cis-docosenoyl-CoA  (peroxisome)
   Genes: HADHA and EHHADH and ECI1 and ECI2

20. 3-hydroxyacyl-CoA dehydrogenase (3(S)-hydroxy-13-cis-docosenoyl-CoA), EC 1.1.1.35, 1.1.1.211
   3(S)-hydroxy-13-cis-docosenoyl-CoA + NAD+ => 3-oxo-13cis-docosenoyl-CoA + H+ + NADH  (peroxisome)
   Genes: ACAA1 and EHHADH and HSD17B4

21. acetyl-CoA C-acyltransferase (3-oxo-13cis-docosenoyl-CoA), EC 2.3.1.16
   3-oxo-13cis-docosenoyl-CoA + CoA => (11Z)-eicosenoyl-CoA + acetyl-CoA  (peroxisome)
   Genes: ACAA1 and MYO5B

22. acyl-CoA oxidase ((11Z)-eicosenoyl-CoA), EC 1.3.3.6
   (11Z)-eicosenoyl-CoA + FAD => FADH2 + trans,cis-2,11-eicosadienoyl-CoA  (peroxisome)
   Genes: ACOX3 or ACOX1

23. enoyl-CoA hydratase (trans,cis-2,11-eicosadienoyl-CoA), EC 4.2.1.17
   H2O + trans,cis-2,11-eicosadienoyl-CoA => 3(S)-hydroxy-11-cis-eicosenoyl-CoA  (peroxisome)
   Genes: HADHA and EHHADH and ECI1 and ECI2

24. 3-hydroxyacyl-CoA dehydrogenase (3(S)-hydroxy-11-cis-eicosenoyl-CoA), EC 1.1.1.35, 1.1.1.211
   3(S)-hydroxy-11-cis-eicosenoyl-CoA + NAD+ => 3-oxo-11-cis-eicosenoyl-CoA + H+ + NADH  (peroxisome)
   Genes: ACAA1 and EHHADH and HSD17B4

25. acetyl-CoA C-acyltransferase (3-oxo-11-cis-eicosenoyl-CoA), EC 2.3.1.16
   3-oxo-11-cis-eicosenoyl-CoA + CoA => acetyl-CoA + oleoyl-CoA  (peroxisome)
   Genes: ACAA1 and MYO5B

26. acyl-CoA oxidase (oleoyl-CoA), EC 1.3.3.6
   FAD + oleoyl-CoA => FADH2 + trans,cis-octadeca-2,9-dienoyl-CoA  (peroxisome)
   Genes: ACOX3 or ACOX1

27. enoyl-CoA hydratase (trans,cis-octadeca-2,9-dienoyl-CoA), EC 4.2.1.17
   H2O + trans,cis-octadeca-2,9-dienoyl-CoA => (S)-3-hydroxyoleyleoyl-CoA  (peroxisome)
   Genes: HADHA and EHHADH and ECI1 and ECI2

28. 3-hydroxyacyl-CoA dehydrogenase ((S)-3-hydroxyoleyleoyl-CoA), EC 1.1.1.35, 1.1.1.211
   (S)-3-hydroxyoleyleoyl-CoA + NAD+ => 3-oxooleoyl-CoA + H+ + NADH  (peroxisome)
   Genes: ACAA1 and EHHADH and HSD17B4

29. acetyl-CoA C-acyltransferase (3-oxooleoyl-CoA), EC 2.3.1.16
   3-oxooleoyl-CoA + CoA => 7-hexadecenoyl-CoA + acetyl-CoA  (peroxisome)
   Genes: ACAA1 and MYO5B

30. acyl-CoA oxidase (7-hexadecenoyl-CoA), EC 1.3.3.6
   7-hexadecenoyl-CoA + FAD => FADH2 + trans,cis-hexadeca-2,7-dienoyl-CoA  (peroxisome)
   Genes: ACOX3 or ACOX1
   Evidence: PMID 1047780, 8973539, 11135616

31. enoyl-CoA hydratase (trans,cis-hexadeca-2,7-dienoyl-CoA), EC 4.2.1.17
   H2O + trans,cis-hexadeca-2,7-dienoyl-CoA => (S)-3-hydroxy-7-hexadecenoyl-CoA  (peroxisome)
   Genes: HADHA and EHHADH and ECI1 and ECI2
   Evidence: PMID 9920399, 10407780, 9568246, 7923814

32. 3-hydroxyacyl-CoA dehydrogenase ((S)-3-hydroxy-7-hexadecenoyl-CoA), EC 1.1.1.35, 1.1.1.211
   (S)-3-hydroxy-7-hexadecenoyl-CoA + NAD+ => 3-oxo-7-hexadecenoyl-CoA + H+ + NADH  (peroxisome)
   Genes: ACAA1 and EHHADH and HSD17B4
   Evidence: PMID 7923814, 8319713, 11427448, 9920399

33. acetyl-CoA C-acyltransferase (3-oxo-7-hexadecenoyl-CoA), EC 2.3.1.16
   3-oxo-7-hexadecenoyl-CoA + CoA => 5-tetradecenoyl-CoA + acetyl-CoA  (peroxisome)
   Genes: ACAA1 and MYO5B
   Evidence: PMID 7923814, 9920399, 9568246

34. acyl-CoA oxidase (5-tetradecenoyl-CoA), EC 1.3.3.6
   5-tetradecenoyl-CoA + FAD => FADH2 + trans,cis-myristo-2,5-dienoyl-CoA  (peroxisome)
   Genes: ACOX3 or ACOX1
   Evidence: PMID 1047780, 8973539, 11135616

35. enoyl-CoA hydratase (trans,cis-myristo-2,5-dienoyl-CoA), EC 4.2.1.17
   H2O + trans,cis-myristo-2,5-dienoyl-CoA => cis-(3S)-hydroxytetradec-5-enoyl-CoA  (peroxisome)
   Genes: HADHA and EHHADH and ECI1 and ECI2
   Evidence: PMID 9568246, 7923814, 9920399, 10407780

36. 3-hydroxyacyl-CoA dehydrogenase (cis-(3S)-hydroxytetradec-5-enoyl-CoA), EC 1.1.1.35, 1.1.1.211
   cis-(3S)-hydroxytetradec-5-enoyl-CoA + NAD+ => 3-oxomyrist-5-enoyl-CoA + H+ + NADH  (peroxisome)
   Genes: ACAA1 and EHHADH and HSD17B4
   Evidence: PMID 8319713, 11427448, 9920399, 7923814

37. acetyl-CoA C-acyltransferase (3-oxomyrist-5-enoyl-CoA), EC 2.3.1.16
   3-oxomyrist-5-enoyl-CoA + CoA => (3Z)-dodecenoyl-CoA + acetyl-CoA  (peroxisome)
   Genes: ACAA1 and MYO5B
   Evidence: PMID 9920399, 9568246, 7923814

38. 3-cis-Dodecenoyl-CoA delta3-cis-delta2-trans-isomerase, EC 5.3.3.8
   (2E)-dodecenoyl-CoA <=> (3Z)-dodecenoyl-CoA  (peroxisome)
   Genes: HADHA and EHHADH and ECI1 and ECI2
   Evidence: PMID 8486162

Genes: ACOX3, ACOX1, HADHA, EHHADH, ECI1, ECI2, ACAA1, HSD17B4, MYO5B